Nucleotide metabolism - Corynebacterium ihumii
KEGG pathway cihu01232
Organism: Corynebacterium ihumii (Prokaryotes > Bacteria > Actinomycetota > Corynebacterium)
The steps and any description are KEGG's general ones. This genome's genes are matched to them by orthology.
Class: Pathway map

Deoxyribonucleotide biosynthesis, ADP/GDP/CDP/UDP => dATP/dGTP/dCTP/dUTP (module M00053, complete in this genome)
(1) ADP => dADP. dADP + Thioredoxin disulfide + H2O <=> Thioredoxin + ADP (R02017, EC 1.17.4.1). Catalysed by ribonucleoside-diphosphate reductase alpha chain: nrdE2 (CIHUM_08915); ribonucleoside-diphosphate reductase beta chain: nrdF2 (CIHUM_08905).
(2) dADP <=> dATP. ATP + dADP <=> ADP + dATP (R01137, EC 2.7.4.6). Catalysed by nucleoside-diphosphate kinase: ndk (CIHUM_08555).
(3) New starting compound: GDP => dGDP. dGDP + Thioredoxin disulfide + H2O <=> GDP + Thioredoxin (R02019, EC 1.17.4.1). Catalysed by ribonucleoside-diphosphate reductase alpha chain: nrdE2; ribonucleoside-diphosphate reductase beta chain: nrdF2.
(4) dGDP <=> dGTP. ATP + dGDP <=> ADP + dGTP (R01857, EC 2.7.4.6). Catalysed by nucleoside-diphosphate kinase: ndk.
(5) New starting compound: CDP => dCDP. dCDP + Thioredoxin disulfide + H2O <=> Thioredoxin + CDP (R02024, EC 1.17.4.1). Catalysed by ribonucleoside-diphosphate reductase alpha chain: nrdE2; ribonucleoside-diphosphate reductase beta chain: nrdF2.
(6) dCDP <=> dCTP. ATP + dCDP <=> ADP + dCTP (R02326, EC 2.7.4.6). Catalysed by nucleoside-diphosphate kinase: ndk.
(7) New starting compound: UDP <=> dUDP. dUDP + Thioredoxin disulfide + H2O <=> Thioredoxin + UDP (R02018, EC 1.17.4.1). Catalysed by ribonucleoside-diphosphate reductase alpha chain: nrdE2; ribonucleoside-diphosphate reductase beta chain: nrdF2.
(8) dUDP <=> dUTP. ATP + dUDP <=> ADP + dUTP (R02331, EC 2.7.4.6). Catalysed by nucleoside-diphosphate kinase: ndk.

Pyrimidine deoxyribonucleotide biosynthesis, UDP => dTTP (module M00938, complete in this genome)
(1) UDP <=> dUDP. Reaction R02018 (nrdE2, nrdF2), as in step 7 of module M00053.
(2) dUDP <=> dUTP. Reaction R02331 (ndk), as in step 8 of module M00053.
(3) dUTP => dUMP. dUTP + H2O <=> dUMP + Diphosphate (R02100, EC 3.6.1.23). Catalysed by dUTP diphosphatase: dut (CIHUM_06490).
(4) dUMP => dTMP. dUMP + 5,10-Methylenetetrahydrofolate <=> Dihydrofolate + dTMP (R02101, EC 2.1.1.45). Catalysed by thymidylate synthase: thyA (CIHUM_03380). Alternatively: 5,10-Methylenetetrahydrofolate + dUMP + NADPH + H+ <=> Tetrahydrofolate + dTMP + NADP+ (R06613, EC 2.1.1.148). Catalysed by thymidylate synthase (FAD): thyX (CIHUM_06790).
(5) dTMP => dTDP. ATP + dTMP <=> ADP + dTDP (R02094, EC 2.7.4.9). Catalysed by dTMP kinase: tmk (CIHUM_02740).
(6) dTDP <=> dTTP. ATP + dTDP <=> ADP + dTTP (R02093, EC 2.7.4.6). Catalysed by nucleoside-diphosphate kinase: ndk.

Guanine ribonucleotide biosynthesis, IMP => GDP,GTP (module M00050, complete in this genome)
(1) IMP => Xanthosine 5'-phosphate. IMP + NAD+ + H2O <=> Xanthosine 5'-phosphate + NADH + H+ (R01130, EC 1.1.1.205). Catalysed by IMP dehydrogenase: guaB (CIHUM_02215), CIHUM_02220.
(2) Xanthosine 5'-phosphate => GMP. ATP + Xanthosine 5'-phosphate + Ammonia <=> AMP + Diphosphate + GMP (R01230, EC 6.3.5.2). Catalysed by GMP synthase (glutamine-hydrolysing): guaA1 (CIHUM_02230), guaA3 (CIHUM_05875). Alternatively: ATP + Xanthosine 5'-phosphate + L-Glutamine + H2O <=> AMP + Diphosphate + GMP + L-Glutamate (R01231, EC 6.3.5.2). Catalysed by GMP synthase (glutamine-hydrolysing): guaA1, guaA3.
(3) GMP <=> GDP. ATP + GMP <=> ADP + GDP (R00332, EC 2.7.4.8). Catalysed by guanylate kinase: gmk (CIHUM_06135).
(4) GDP <=> GTP. ATP + GDP <=> ADP + GTP (R00330, EC 2.7.4.6). Catalysed by nucleoside-diphosphate kinase: ndk.

Adenine ribonucleotide biosynthesis, IMP => ADP,ATP (module M00049, complete in this genome)
(1) IMP => N6-(1,2-Dicarboxyethyl)-AMP. GTP + IMP + L-Aspartate <=> GDP + Orthophosphate + N6-(1,2-Dicarboxyethyl)-AMP (R01135, EC 6.3.4.4). Catalysed by adenylosuccinate synthase: purA (CIHUM_09705).
(2) N6-(1,2-Dicarboxyethyl)-AMP => AMP. N6-(1,2-Dicarboxyethyl)-AMP <=> Fumarate + AMP (R01083, EC 4.3.2.2). Catalysed by adenylosuccinate lyase: purB (CIHUM_09265).
(3) AMP <=> ADP. ATP + AMP <=> 2 ADP (R00127, EC 2.7.4.3). Catalysed by adenylate kinase: adk (CIHUM_02005).
(4) ADP <=> ATP. ATP + NDP <=> ADP + Nucleoside triphosphate (R00331, EC 2.7.4.6). Catalysed by nucleoside-diphosphate kinase: ndk.

Adenine ribonucleotide degradation, AMP => Urate (module M00958, partly present)
(1) AMP => IMP. Reaction R00181. No gene is listed for this step.
(2) IMP => Inosine. IMP + H2O <=> Inosine + Orthophosphate (R01126, EC 3.1.3.5). Catalysed by 5'-nucleotidase: yhcR1 (CIHUM_04190), yhcR2 (CIHUM_06305); 5'-nucleotidase: nagD (CIHUM_07840).
(3) From the substrate of step 1: AMP => Adenosine. AMP + H2O <=> Adenosine + Orthophosphate (R00183, EC 3.1.3.5). Catalysed by 5'-nucleotidase: yhcR1, yhcR2; 5'-nucleotidase: nagD.
(4) Adenosine => Inosine. Adenosine + H2O <=> Inosine + Ammonia (R01560, EC 3.5.4.4). Catalysed by purine-nucleoside/S-methyl-5'-thioadenosine phosphorylase / adenosine deaminase: yfiH (CIHUM_07410).
(5) Inosine <=> Hypoxanthine. Inosine + Orthophosphate <=> Hypoxanthine + alpha-D-Ribose 1-phosphate (R01863, EC 2.4.2.1). Catalysed by purine-nucleoside/S-methyl-5'-thioadenosine phosphorylase / adenosine deaminase: yfiH.
(6) Hypoxanthine => Xanthine. Reaction R01768 or R01769. No gene is listed for this step.
(7) Xanthine => Urate. Reaction R02103 or R02107. No gene is listed for this step.

Pyrimidine ribonucleotide biosynthesis, UMP => UDP/UTP,CDP/CTP (module M00052, partly present)
(1) UMP <=> UDP. ATP + UMP <=> ADP + UDP (R00158, EC 2.7.4.22). Catalysed by uridylate kinase: pyrH (CIHUM_07010).
(2) UDP <=> UTP. ATP + UDP <=> ADP + UTP (R00156, EC 2.7.4.6). Catalysed by nucleoside-diphosphate kinase: ndk.
(3) UTP => CTP. Reaction R00571 or R00573. No gene is listed for this step.
(4) CTP <=> CDP. ATP + CDP <=> ADP + CTP (R00570, EC 2.7.4.6). Catalysed by nucleoside-diphosphate kinase: ndk.

Guanine ribonucleotide degradation, GMP => Urate (module M00959, partly present)
(1) GMP => Guanosine. GMP + H2O <=> Guanosine + Orthophosphate (R01227, EC 3.1.3.5). Catalysed by 5'-nucleotidase: yhcR1, yhcR2; 5'-nucleotidase: nagD.
(2) Guanosine <=> Guanine. Guanosine + Orthophosphate <=> Guanine + alpha-D-Ribose 1-phosphate (R02147, EC 2.4.2.1). Catalysed by purine-nucleoside/S-methyl-5'-thioadenosine phosphorylase / adenosine deaminase: yfiH.
(3) Guanine => Xanthine. Reaction R01676. No gene is listed for this step.
(4) Xanthine => Urate. Reaction R02103 or R02107. No gene is listed for this step.

Further reactions
- AMP => Adenine. AMP + H2O <=> Adenine + D-Ribose 5-phosphate (R00182, EC 3.2.2.4). Catalysed by AMP nucleosidase: amn (CIHUM_00265).
- Adenine <=> AMP. AMP + Diphosphate <=> Adenine + 5-Phospho-alpha-D-ribose 1-diphosphate (R00190, EC 2.4.2.7). Catalysed by adenine phosphoribosyltransferase: apt (CIHUM_06315).
- Hypoxanthine => IMP. IMP + Diphosphate <=> Hypoxanthine + 5-Phospho-alpha-D-ribose 1-diphosphate (R01132, EC 2.4.2.8). Catalysed by hypoxanthine phosphoribosyltransferase: hpt (CIHUM_09465).
- dGTP => Deoxyguanosine. dGTP + H2O <=> Deoxyguanosine + Triphosphate (R01856, EC 3.1.5.1). Catalysed by dGTPase: dgt (CIHUM_08145).
- dGMP => Deoxyguanosine. dGMP + H2O <=> Deoxyguanosine + Orthophosphate (R01968, EC 3.1.3.5). Catalysed by 5'-nucleotidase: yhcR1, yhcR2; 5'-nucleotidase: nagD.
- Guanine => GMP. GMP + Diphosphate <=> Guanine + 5-Phospho-alpha-D-ribose 1-diphosphate (R01229, EC 2.4.2.8). Catalysed by hypoxanthine phosphoribosyltransferase: hpt.
- dGMP <=> dGDP. ATP + dGMP <=> ADP + dGDP (R02090, EC 2.7.4.8). Catalysed by guanylate kinase: gmk.
- Uracil => UMP. UMP + Diphosphate <=> Uracil + 5-Phospho-alpha-D-ribose 1-diphosphate (R00966, EC 2.4.2.9). Catalysed by uracil phosphoribosyltransferase: upp (CIHUM_02525); pyrimidine operon attenuation protein / uracil phosphoribosyltransferase: pyrR (CIHUM_06170).
- UMP => Uridine. UMP + H2O <=> Uridine + Orthophosphate (R00963, EC 3.1.3.5). Catalysed by 5'-nucleotidase: yhcR1, yhcR2; 5'-nucleotidase: nagD.
- Uridine => Uracil. Uridine + H2O <=> Uracil + D-Ribose (R01080, EC 3.2.2.3). Catalysed by inosine/uridine nucleosidase: rihB (CIHUM_07875).
- CMP => Cytidine. CMP + H2O <=> Cytidine + Orthophosphate (R00511, EC 3.1.3.5). Catalysed by 5'-nucleotidase: yhcR1, yhcR2; 5'-nucleotidase: nagD.
- CMP <=> CDP. ATP + CMP <=> ADP + CDP (R00512, EC 2.7.4.25). Catalysed by CMP/dCMP kinase: cmk (CIHUM_05465).
- dUMP => dUDP. ATP + dUMP <=> ADP + dUDP (R02098, EC 2.7.4.9). Catalysed by dTMP kinase: tmk.
- dUMP => Deoxyuridine. dUMP + H2O <=> Deoxyuridine + Orthophosphate (R02102, EC 3.1.3.5). Catalysed by 5'-nucleotidase: yhcR1, yhcR2; 5'-nucleotidase: nagD.
- dCMP => Deoxycytidine. dCMP + H2O <=> Deoxycytidine + Orthophosphate (R01664, EC 3.1.3.5). Catalysed by 5'-nucleotidase: yhcR1, yhcR2; 5'-nucleotidase: nagD.
- dCMP <=> dCDP. ATP + dCMP <=> ADP + dCDP (R01665, EC 2.7.4.25). Catalysed by CMP/dCMP kinase: cmk.
- dCTP => dUTP. dCTP + H2O <=> dUTP + Ammonia (R02325, EC 3.5.4.13). Catalysed by dCTP deaminase: dcd (CIHUM_09955).
- dTMP => Thymidine. dTMP + H2O <=> Thymidine + Orthophosphate (R01569, EC 3.1.3.5). Catalysed by 5'-nucleotidase: yhcR1, yhcR2; 5'-nucleotidase: nagD.
- dTTP => dTMP. dTTP + H2O <=> dTMP + Diphosphate (R11323, EC 3.6.1.-). Catalysed by nucleoside triphosphate pyrophosphatase: yceF (CIHUM_02615).
- Inosine => Hypoxanthine. Inosine + H2O <=> Hypoxanthine + D-Ribose (R01770, EC 3.2.2.1, 3.2.2.2). Catalysed by purine nucleosidase: rihA1 (CIHUM_04500); inosine/uridine nucleosidase: rihB.
- Adenosine => Adenine. Adenosine + H2O <=> Adenine + D-Ribose (R01245, EC 3.2.2.1). Catalysed by purine nucleosidase: rihA1.
- Adenosine <=> Adenine. Adenosine + Orthophosphate <=> Adenine + alpha-D-Ribose 1-phosphate (R01561, EC 2.4.2.1). Catalysed by purine-nucleoside/S-methyl-5'-thioadenosine phosphorylase / adenosine deaminase: yfiH.
- Xanthine => Xanthosine 5'-phosphate. Xanthosine 5'-phosphate + Diphosphate <=> Xanthine + 5-Phospho-alpha-D-ribose 1-diphosphate (R02142, EC 2.4.2.8). Catalysed by hypoxanthine phosphoribosyltransferase: hpt.
- Xanthosine 5'-phosphate => Xanthosine. Xanthosine 5'-phosphate + H2O <=> Xanthosine + Orthophosphate (R02719, EC 3.1.3.5). Catalysed by 5'-nucleotidase: yhcR1, yhcR2; 5'-nucleotidase: nagD.
- Xanthosine => Xanthine. Xanthosine + H2O <=> Xanthine + D-Ribose (R02143, EC 3.2.2.1). Catalysed by purine nucleosidase: rihA1.
- UTP => UMP. UTP + H2O <=> UMP + Diphosphate (R00662, EC 3.6.1.-). Catalysed by nucleoside triphosphate pyrophosphatase: yceF.
- CTP => CMP. CTP + H2O <=> CMP + Diphosphate (R00515, EC 3.6.1.-). Catalysed by nucleoside triphosphate pyrophosphatase: yceF.
- Guanosine => Guanine. Guanosine + H2O <=> Guanine + D-Ribose (R01677, EC 3.2.2.1). Catalysed by purine nucleosidase: rihA1.
- XTP => Xanthosine 5'-phosphate. XTP + H2O <=> Xanthosine 5'-phosphate + Diphosphate (R02720, EC 3.6.1.66). Catalysed by XTP/dITP diphosphohydrolase: CIHUM_08850.
- dIDP <=> dITP. ATP + dIDP <=> ADP + dITP (R03530, EC 2.7.4.6). Catalysed by nucleoside-diphosphate kinase: ndk.
- dITP => 2'-Deoxyinosine 5'-phosphate. dITP + H2O <=> 2'-Deoxyinosine 5'-phosphate + Diphosphate (R03531, EC 3.6.1.66). Catalysed by XTP/dITP diphosphohydrolase: CIHUM_08850.
- 2'-Deoxyinosine 5'-phosphate => Deoxyinosine. 2'-Deoxyinosine 5'-phosphate + H2O <=> Deoxyinosine + Orthophosphate (R12958, EC 3.1.3.5). Catalysed by 5'-nucleotidase: yhcR1, yhcR2; 5'-nucleotidase: nagD.
- IDP <=> ITP. ATP + IDP <=> ADP + ITP (R00722, EC 2.7.4.6). Catalysed by nucleoside-diphosphate kinase: ndk.
- dAMP <=> dADP. ATP + dAMP <=> ADP + dADP (R01547, EC 2.7.4.3). Catalysed by adenylate kinase: adk.
- dAMP => Deoxyadenosine. dAMP + H2O <=> Deoxyadenosine + Orthophosphate (R02088, EC 3.1.3.5). Catalysed by 5'-nucleotidase: yhcR1, yhcR2; 5'-nucleotidase: nagD.

Modules complete in this genome
- Adenine ribonucleotide biosynthesis, IMP => ADP,ATP (M00049)
- Guanine ribonucleotide biosynthesis, IMP => GDP,GTP (M00050)
- Deoxyribonucleotide biosynthesis, ADP/GDP/CDP/UDP => dATP/dGTP/dCTP/dUTP (M00053)
- Pyrimidine deoxyribonucleotide biosynthesis, UDP => dTTP (M00938)
